AGORA2 Cutibacterium acnes HL005PA2: Pentose and glucuronate interconversions
Organism: Cutibacterium acnes HL005PA2
18 reactions and 26 genes.

1. D-Arabinonate hydro-lyase
   D-Arabinonate ⇌ 2-Dehydro-3-deoxy-D-xylonate + Water  (cytosol)
   Genes: WP_002515783.1

2. L-arabinose isomerase, EC 5.3.1.4
   L-arabinose ⇌ L-Ribulose  (cytosol)
   Genes: HMPREF9595_RS04445 or HMPREF9595_RS06540 or HMPREF9595_RS10355

3. GDP-L-galactose phosphorylase
   hydrogenphosphate + GDP-L-galactose ⇌ D-galactopyranose 1-phosphate + GDP + proton  (cytosol)
   Genes: WP_032505366.1

4. L-Galactono-1,4-lactone:oxygen 3-oxidoreductase
   L-Galactono-1,4-lactone + O2 ⇌ L-ascorbate + Hydrogen peroxide + proton  (cytosol)
   Genes: WP_002547745.1 or WP_002545296.1

5. D-Galactono-1,4-lactone hydroxyacylhydrolase
   gamma-D-Galactonolactone + Water ⇌ D-Galactonate + proton  (cytosol)
   Genes: WP_002534223.1

6. ATP:D-galacturonate 1-phosphotransferase
   ATP + D-Galacturonate ⇌ ADP + D-Galacturonate 1-phosphate  (cytosol)
   Genes: WP_002515978.1

7. glucuronate isomerase (D-glucuronate), EC 5.3.1.12
   D-glucuronate ⇌ D-Fructuronate  (cytosol)
   Genes: HMPREF9595_RS04295 or WP_002518533.1

8. Mannonate oxidoreductase, EC 1.1.1.57
   D-Mannonate + Nicotinamide adenine dinucleotide ⇌ D-Fructuronate + proton + Nicotinamide adenine dinucleotide - reduced  (cytosol)
   Genes: HMPREF9595_RS04290

9. glucuronate isomerase (D-galacturonate), EC 5.3.1.12
   D-Galacturonate ⇌ D-Tagaturonate  (cytosol)
   Genes: HMPREF9595_RS04295 or WP_002518533.1

10. D-mannonate hydrolyase, EC 4.2.1.8
   D-Mannonate → 2-Dehydro-3-deoxy-D-gluconate + Water  (cytosol)
   Genes: HMPREF9595_RS04285 or WP_002515832.1

11. 2-dehydro-3-deoxygluconokinase, EC 2.7.1.178, 2.7.1.45
   2-Dehydro-3-deoxy-D-gluconate + ATP → 2-Dehydro-3-deoxy-D-gluconate 6-phosphate + ADP + proton  (cytosol)
   Genes: HMPREF9595_RS06195

12. L-ribulose-5-phosphate 3-epimerase, EC 5.1.3.22, 5.-.-.-
   L-Ribulose 5-phosphate ⇌ L-Xylulose 5-phosphate  (cytosol)
   Genes: 765097.3.376_38.peg

13. L-ribulose-phosphate 4-epimerase, EC 5.1.3.4
   L-Ribulose 5-phosphate ⇌ D-xylulose 5-phosphate(2-)  (cytosol)
   Genes: WP_002515754.1 or HMPREF9595_RS07835 or HMPREF9595_RS04275 or WP_002515488.1

14. UDP galactose:undecaprenyl-phosphate galactose phosphotransferase
   Undecaprenyl phosphate + UDP-D-galactose(2-) ⇌ alpha-D-Galactosyl-diphosphoundecaprenol + UMP  (cytosol)
   Genes: HMPREF9595_RS06090

15. UDP-glucose 4,6-hydro-lyase (UDP-4-dehydro-6-deoxy-D-glucose-forming)
   UDPglucose ⇌ Water + UDP-4-dehydro-6-deoxy-D-glucose  (cytosol)
   Genes: HMPREF9595_RS04285 or WP_002515832.1

16. UDPglucoseNAD+ oxidoreductase, EC 1.1.1.22
   Water + 2 Nicotinamide adenine dinucleotide + UDPglucose ⇌ 3 proton + 2 Nicotinamide adenine dinucleotide - reduced + UDP-D-glucuronate  (cytosol)
   Genes: WP_002515177.1 or HMPREF9595_RS03495

17. UDPglucuronate 4-epimerase
   UDP-D-glucuronate ⇌ UDPgalacturonate  (cytosol)
   Genes: WP_002513611.1

18. xylose isomerase, EC 5.3.1.5
   aldehydo-D-xylose ⇌ D-xylulose  (cytosol)
   Genes: WP_002516362.1 or HMPREF9595_RS10105

Genes: WP_002515783.1, HMPREF9595_RS04445, HMPREF9595_RS06540, HMPREF9595_RS10355, HMPREF9595_RS06195, WP_032505366.1, WP_002547745.1, WP_002545296.1, WP_002534223.1, WP_002515978.1, HMPREF9595_RS04295, WP_002518533.1, HMPREF9595_RS04290, HMPREF9595_RS04285, WP_002515832.1, 765097.3.376_38.peg, WP_002515754.1, HMPREF9595_RS07835, HMPREF9595_RS04275, WP_002515488.1, HMPREF9595_RS06090, WP_002515177.1, HMPREF9595_RS03495, WP_002513611.1, WP_002516362.1, HMPREF9595_RS10105